De Novo Triacylglycerol Biosynthesis TG(8:0/8:0/i-12:0) (SMP0102890, PW103930)

Organism: Mus musculus
Category: Metabolic

Summary:
A triglyceride (TG, triacylglycerol, TAG, or triacylglyceride) is an ester derived from glycerol and three fatty acids. Triglycerides are the main constituents of body fat in humans and other animals, as well as vegetable fat. They are also present in the blood to enable the bidirectional transference of adipose fat and blood glucose from the liver, and are a major component of human skin oils (Wikipedia). De novo biosynthesis of triglycerides is also known as the phosphatidic acid pathway, and it is mainly associated with the liver and adipose tissue. All membrane-localized enzymes are coloured dark green in the image. First, dihydroxyacetone phosphate (or glycerone phosphate) from glycolysis is used by the cytosolic enzyme glycerol-3-phosphate dehydrogenase [NAD(+)] to synthesize sn-glycerol 3-phosphate. Second, the mitochondrial outer membrane enzyme glycerol-3-phosphate acyltransferase esterifies an acyl-group to the sn-1 position of sn-glycerol 3-phosphate to form 1-acyl-sn-glycerol 3-phosphate (lysophosphatidic acid or LPA). The next three steps are localized to the endoplasmic reticulum membrane. The enzyme 1-acyl-sn-glycerol-3-phosphate acyltransferase converts LPA into phosphatidic acid (1,2-diacyl-sn-glycerol 3-phosphate) by esterifying an acyl-group to the sn-2 position of the glycerol backbone. Next, magnesium-dependent phosphatidate phosphatase catalyzes the conversion of phosphatidic acid into diacylglycerol. Last, the enzyme diacylglycerol O-acyltransferase synthesizes triacylglycerol from diacylglycerol and a fatty acyl-CoA.

Reactions:
1. NADH + Dihydroxyacetone phosphate + Hydrogen Ion => NAD + Glycerol 3-phosphate; catalyst: Glycerol-3-phosphate dehydrogenase [NAD(+)], cytoplasmic (Gpd1)
2. Octanoyl-CoA + Glycerol 3-phosphate => Coenzyme A + LPA(8:0/0:0); catalyst: Glycerol-3-phosphate acyltransferase 1, mitochondrial (Gpam)
3. Transport: LPA(8:0/0:0) [Mitochondrial Outer Membrane] => LPA(8:0/0:0) [Endoplasmic Reticulum Membrane]
4. LPA(8:0/0:0) + Octanoyl-CoA => Coenzyme A + PA(8:0/8:0); catalyst: 1-acyl-sn-glycerol-3-phosphate acyltransferase beta (Agpat2)
5. PA(8:0/8:0) + Water => DG(8:0/8:0/0:0) + Phosphate; catalyst: Phosphatidate phosphatase LPIN1 (Lpin1)
6. Isododecanoyl-CoA + DG(8:0/8:0/0:0) => Coenzyme A + TG(8:0/8:0/i-12:0); catalyst: Diacylglycerol O-acyltransferase 1 (Dgat1)

Linked pathways:
Glycolysis via Dihydroxyacetone phosphate

Proteins:
Diacylglycerol O-acyltransferase 1 (Dgat1, Q9Z2A7); Glycerol-3-phosphate acyltransferase 1, mitochondrial (Gpam, Q61586); Phosphatidate phosphatase LPIN1 (Lpin1, Q91ZP3); 1-acyl-sn-glycerol-3-phosphate acyltransferase beta (Agpat2, Q8K3K7); Glycerol-3-phosphate dehydrogenase [NAD(+)], cytoplasmic (Gpd1, P13707)

Metabolites:
Coenzyme A; DG(8:0/8:0/0:0); Dihydroxyacetone phosphate; Glycerol 3-phosphate; Hydrogen Ion; Isododecanoyl-CoA; LPA(8:0/0:0); NAD; NADH; Octanoyl-CoA; PA(8:0/8:0); Phosphate; TG(8:0/8:0/i-12:0); Water